AGORA2 Escherichia coli ED1a: genome-scale metabolic model of Escherichia coli ED1a (version 2.01)
AGORA2 reconstructs the metabolism of human-associated microbes: drafts from KBase/ModelSEED refined with the DEMETER pipeline (Heinken et al. 2023, PMID 36658342).

The model has 3586 reactions, 3119 metabolites and 1426 genes. Metabolites by compartment: cytosol 2007, extracellular space 556, periplasm 556.

Subsystems (reactions, genes):
- Transport, periplasmatic: 1149, 0
- Exchange/demand reaction: 576, 120
- Glycerophospholipid metabolism: 205, 73
- Drug metabolism: 182, 4
- Fatty acid synthesis: 125, 14
- Nucleotide interconversion: 86, 76
- Arginine and proline metabolism: 43, 70
- Cell wall biosynthesis: 39, 36
- Reactions with no subsystem: 39, 18
- Glycolysis/gluconeogenesis: 37, 66
- Xenobiotics metabolism: 35, 42
- Valine, leucine, and isoleucine metabolism: 34, 41
- Pyruvate metabolism: 34, 81
- Pentose phosphate pathway: 31, 46
- Methionine and cysteine metabolism: 31, 41
- Lipopolysaccharide biosynthesis: 31, 35
- Pentose and glucuronate interconversions: 30, 54
- Phenylalanine metabolism: 29, 33
- Folate metabolism: 29, 32
- Fructose and mannose metabolism: 29, 57
- Ubiquinone and other terpenoid-quinone biosynthesis: 28, 17
- Starch and sucrose metabolism: 27, 28
- Citric acid cycle: 26, 48
- Pyrimidine synthesis: 23, 20
- Flavonoid, isoflavonoid, and polyphenol metabolism: 22, 21
- Lysine metabolism: 21, 25
- Fatty acid oxidation: 21, 23
- Vitamin B12 metabolism: 21, 15
- Glycine, serine, alanine, and threonine metabolism: 21, 38
- Glyoxylate and dicarboxylate metabolism: 20, 39
- Aminosugar metabolism: 20, 40
- NAD metabolism: 20, 29
- Terpenoid backbone biosynthesis: 20, 17
- Biotin metabolism: 19, 13
- Tryptophan metabolism: 18, 28
- Peptide metabolism: 18, 8
- Propanoate metabolism: 17, 33
- Inositol phosphate metabolism: 17, 17
- Purine catabolism: 17, 27
- Pyrimidine catabolism: 16, 20
- Miscellaneous: 16, 27
- Vitamin B2 metabolism: 16, 22
- Histidine metabolism: 16, 19
- Vitamin B6 metabolism: 15, 20
- Sulfur metabolism: 15, 22
- Thiamine metabolism: 15, 24
- CoA synthesis: 13, 11
- Purine synthesis: 13, 15
- Sphingolipid metabolism: 13, 7
- Galactose metabolism: 13, 24
- Glutathione metabolism: 12, 21
- Glutamate metabolism: 12, 21
- Alanine and aspartate metabolism: 12, 17
- Tyrosine metabolism: 9, 19
- Butanoate metabolism: 9, 10
- Heme synthesis: 9, 11
- Ascorbate and aldarate metabolism: 8, 12
- Beta-alanine metabolism: 8, 19
- Urea cycle: 8, 18
- N-glycan degradation: 8, 7
- Nucleotide sugar metabolism: 7, 15
- Bile acid metabolism: 6, 2
- Others: 6, 8
- Methane metabolism: 5, 6
- Plant polysaccharide degradation: 5, 4
- Cholesterol metabolism: 5, 4
- O-glycan degradation: 5, 2
- Unassigned: 5, 8
- Aminobenzoate degradation: 4, 6
- Nucleotide salvage pathway: 4, 6
- Phenylpropanoid biosynthesis: 4, 2
- Squalene and cholesterol synthesis: 4, 8
- Primary amine metabolism: 4, 5
- Geraniol degradation: 4, 11
- Nitrogen metabolism: 4, 4
- Vitamin A metabolism: 4, 13
- Zeatin biosynthesis: 3, 4
- Fluorobenzoate degradation: 3, 1
- Benzoate degradation: 3, 2
- Steroid metabolism: 3, 5
- Tetrahydrobiopterin metabolism: 3, 2
- Fatty acid biosynthesis: 3, 2
- Taurine and hypotaurine metabolism: 3, 9
- ROS detoxification: 3, 8
- Toluene degradation: 2, 3
- Atrazine degradation: 2, 2
- Oxidative phosphorylation: 2, 3
- Biosynthesis of siderophore group nonribosomal peptides: 2, 4
- Diterpenoid biosynthesis: 2, 1
- tRNA Charging: 2, 3
- Bile acid synthesis: 2, 11
- Histone phosphorylation: 2, 6
- Limonene and pinene degradation: 2, 3
- Naphthalene degradation: 2, 3
- CoA catabolism: 2, 3
- Isoquinoline alkaloid biosynthesis: 2, 2
- Selenoamino acid metabolism: 2, 5
- Carbon fixation pathways in prokaryotes: 1, 4
- Glycine, serine and threonine metabolism: 1, 1
- Ether lipid metabolism: 1, 1
- Transport, extracellular: 1, 0
- C5-branched dibasic acid metabolism: 1, 2
- Nicotine degradation: 1, 1
- Heparan sulfate degradation: 1, 2
- Glycosphingolipid metabolism: 1, 1
- Arachidonic acid metabolism: 1, 2
- D-Arginine and D-ornithine metabolism: 1, 2
- Cyanoamino acid metabolism: 1, 3
- Lipoate metabolism: 1, 2
- Phosphatidylinositol phosphate metabolism: 1, 1
- Carbon fixation in photosynthetic organisms: 1, 1